One subsystem of L_lactis_NZ9000 (DriesClose/Validation-PaRMMoSaHN), a genome-scale metabolic model of an organism or community that the file does not name: 57 reactions and 2 genes.

1. 2,5-dioxopentanoate:NADP+ 5-oxidoreductase, EC 1.2.1.3, 1.1.1.70
   H2O + NADP + 2,5-Dioxopentanoate ⇌ 2 H+ + 2-Oxoglutarate + NADPH  (cytosol)
   Genes: KDHFCO_12640
   KEGG R00264; MetaNetX MNXR106443

2. Acetaldehyde:NAD+ oxidoreductase, EC 1.2.1.3, 1.1.1.70
   H2O + NAD + Acetaldehyde → 2 H+ + NADH + Acetate  (cytosol)
   Genes: KDHFCO_12640
   KEGG R00710; MetaNetX MNXR95749

3. 3-aminopropanal:NAD+ oxidoreductase, EC 1.2.1.3, 1.1.1.70
   2 H+ + NADH + beta-Alanine ⇌ H2O + NAD + 3-Aminopropanal  (cytosol)
   Genes: KDHFCO_12640
   KEGG R00904; MetaNetX MNXR95748

4. Butanoate:CoA ligase (AMP-forming), EC 6.2.1.2, 6.2.1.3
   ATP + CoA + Butyrate → PPi + H+ + AMP + Butyryl-CoA  (cytosol)
   Genes: KDHFCO_09475
   KEGG R01176; MetaNetX MNXR106852

5. Palmitate:CoA ligase (AMP-forming), EC 6.2.1.2, 6.2.1.3
   ATP + CoA + Palmitate → PPi + H+ + AMP + Palmitoyl-CoA  (cytosol)
   Genes: KDHFCO_09475
   KEGG R01280; MetaNetX MNXR99153

6. D-Glyceraldehyde:NAD+ oxidoreductase, EC 1.2.1.3, 1.1.1.70
   H2O + NAD + D-Glyceraldehyde → 2 H+ + NADH + Glycerate  (cytosol)
   Genes: KDHFCO_12640
   KEGG R01752; MetaNetX MNXR100310

7. 4-Aminobutyraldehyde:NAD+ oxidoreductase, EC 1.2.1.3, 1.1.1.70
   H2O + NADP + 4-Aminobutanal → 2 H+ + NADPH + GABA  (cytosol)
   Genes: KDHFCO_12640
   KEGG R01986; MetaNetX MNXR94991

8. 4-aminobutanal:NAD+ 1-oxidoreductase, EC 1.2.1.3, 1.1.1.70
   H2O + NAD + 4-Aminobutanal → 2 H+ + NADH + GABA  (cytosol)
   Genes: KDHFCO_12640
   KEGG R02549; MetaNetX MNXR95191

9. Indole-3-acetaldehyde:NAD+ oxidoreductase, EC 1.2.1.3, 1.1.1.70
   H2O + NAD + Indoleacetaldehyde ⇌ 2 H+ + NADH + Indoleacetate  (cytosol)
   Genes: KDHFCO_12640
   KEGG R02678; MetaNetX MNXR95744

10. 2-Propyn-1-al:NAD+ oxidoreductase, EC 1.2.1.3, 1.1.1.70
   H2O + NAD + 2-Propyn-1-al ⇌ 2 H+ + NADH + Propynoate  (cytosol)
   Genes: KDHFCO_12640
   KEGG R02940; MetaNetX MNXR107839

11. D-Glucuronolactone:NAD+ oxidoreductase, EC 1.2.1.3, 1.1.1.70
   2 H2O + NAD + Glucurone → 3 H+ + NADH + D-Glucarate  (cytosol)
   Genes: KDHFCO_12640
   KEGG R02957; MetaNetX MNXR95753

12. 4-Trimethylammoniobutanal:NAD+ 1-oxidoreductase, EC 1.2.1.3, 1.1.1.70
   H2O + NAD + 4-Trimethylammoniobutanal ⇌ 2 H+ + NADH + gamma-butyrobetaine  (cytosol)
   Genes: KDHFCO_12640
   KEGG R03283; MetaNetX MNXR108074

13. 3,4-Dihydroxyphenylacetaldehyde:NAD+ oxidoreductase, EC 1.2.1.3, 1.1.1.70
   H2O + NAD + Protocatechuatealdehyde ⇌ 2 H+ + NADH + Homoprotocatechuate  (cytosol)
   Genes: KDHFCO_12640
   KEGG R03300; MetaNetX MNXR94831

14. (S)-Methylmalonate semialdehyde:NAD+ oxidoreductase, EC 1.2.1.3, 1.1.1.70
   H2O + NAD + 3-Oxo-2-methylpropanoate ⇌ 2 H+ + NADH + Methylmalonate  (cytosol)
   Genes: KDHFCO_12640

15. Imidazole acetaldehyde:NAD+ oxidoreductase, EC 1.2.1.3, 1.1.1.70
   H2O + NAD + Imidazole acetaldehyde ⇌ 2 H+ + NADH + 4-Imidazoleacetate  (cytosol)
   Genes: KDHFCO_12640
   KEGG R04065; MetaNetX MNXR95745

16. 3alpha,7alpha-Dihydroxy-5beta-cholestan-26-al:NAD+ oxidoreductase, EC 1.2.1.3, 1.1.1.70
   H2O + NAD + 3alpha,7alpha-Dihydroxy-5beta-cholestan-26-al ⇌ 2 H+ + NADH + 3alpha,7alpha-Dihydroxy-5beta-cholestanate  (cytosol)
   Genes: KDHFCO_12640
   KEGG R04506; MetaNetX MNXR108934

17. 3,4-Dihydroxymandelaldehyde:NAD+ oxidoreductase, EC 1.2.1.3, 1.1.1.70
   H2O + NAD + 3,4-Dihydroxymandelaldehyde ⇌ 2 H+ + NADH + Dihydroxymandelic acid  (cytosol)
   Genes: KDHFCO_12640
   KEGG R04882; MetaNetX MNXR109188

18. 3-Methoxy-4-hydroxyphenylglycolaldehyde:NAD+ oxidoreductase, EC 1.2.1.3, 1.1.1.70
   H2O + NAD + 3-Methoxy-4-hydroxyphenylglycolaldehyde ⇌ 2 H+ + NADH + Vanillylmandelic acid  (cytosol)
   Genes: KDHFCO_12640
   KEGG R04891; MetaNetX MNXR109196

19. 5-Hydroxyindoleacetaldehyde:NAD+ oxidoreductase, EC 1.2.1.3, 1.1.1.70
   H2O + NAD + 5-Hydroxyindoleacetaldehyde ⇌ 2 H+ + NADH + 5-Hydroxyindoleacetate  (cytosol)
   Genes: KDHFCO_12640
   KEGG R04903; MetaNetX MNXR109205

20. N4-Acetylaminobutanal:NAD+ oxidoreductase, EC 1.2.1.3, 1.1.1.70
   H2O + NAD + N4-Acetylaminobutanal ⇌ 2 H+ + NADH + 4-Acetamidobutanoate  (cytosol)
   Genes: KDHFCO_12640
   KEGG R05050; MetaNetX MNXR101805

21. Chloroacetaldehyde:NAD+ oxidoreductase, EC 1.2.1.3, 1.1.1.70
   H2O + NAD + 2-Chloroethanal ⇌ 2 H+ + NADH + Chloroacetic acid  (cytosol)
   Genes: KDHFCO_12640
   KEGG R05286; MetaNetX MNXR109457

22. Aldehyde:NAD+ oxidoreductase, EC 1.2.1.3, 1.1.1.70
   H2O + NAD + Perillaldehyde ⇌ 2 H+ + NADH + Perillic acid  (cytosol)
   Genes: KDHFCO_12640
   KEGG R06366; MetaNetX MNXR110183

23. FACOAL140(ISO), EC 6.2.1.2, 6.2.1.3
   ATP + CoA + fa1 → PPi + AMP + fa1coa  (cytosol)
   Genes: KDHFCO_09475

24. FACOAL150(anteiso), EC 6.2.1.2, 6.2.1.3
   ATP + CoA + fa4 → PPi + AMP + fa4coa  (cytosol)
   Genes: KDHFCO_09475

25. FACOAL150(ISO), EC 6.2.1.2, 6.2.1.3
   ATP + CoA + fa3 → PPi + AMP + fa3coa  (cytosol)
   Genes: KDHFCO_09475

26. FACOAL160(ISO), EC 6.2.1.2, 6.2.1.3
   ATP + CoA + fa6 → PPi + AMP + fa6coa  (cytosol)
   Genes: KDHFCO_09475

27. FACOAL170(anteiso), EC 6.2.1.2, 6.2.1.3
   ATP + CoA + fa12 → PPi + AMP + fa12coa  (cytosol)
   Genes: KDHFCO_09475

28. FACOAL170(ISO), EC 6.2.1.2, 6.2.1.3
   ATP + CoA + fa11 → PPi + AMP + fa11coa  (cytosol)
   Genes: KDHFCO_09475

29. acyl-coenzyme A ligase, EC 6.2.1.2, 6.2.1.3
   ATP + CoA + Myristic acid → PPi + H+ + AMP + Myristoyl-CoA  (cytosol)
   Genes: KDHFCO_09475

30. fatty-acid-CoA ligase (decanoate transport via vectoral Co-A coupling), EC 6.2.1.2, 6.2.1.3
   ATP [cytosol] + CoA [cytosol] + H+ [extracellular space] + Decanoate [extracellular space] → PPi [cytosol] + 2 H+ [cytosol] + AMP [cytosol] + Decanoyl-CoA [cytosol]
   Genes: KDHFCO_09475

31. fatty-acid-CoA ligase (dodecanoate transport via vectoral Co-A coupling), EC 6.2.1.2, 6.2.1.3
   ATP [cytosol] + CoA [cytosol] + H+ [extracellular space] + ddca [extracellular space] → PPi [cytosol] + 2 H+ [cytosol] + AMP [cytosol] + Lauroyl-CoA [cytosol]
   Genes: KDHFCO_09475

32. fatty-acid-CoA ligase (tetradecanoate transport via vectoral Co-A coupling), EC 6.2.1.2, 6.2.1.3
   ATP [cytosol] + CoA [cytosol] + H+ [extracellular space] + Myristic acid [extracellular space] → PPi [cytosol] + 2 H+ [cytosol] + AMP [cytosol] + Myristoyl-CoA [cytosol]
   Genes: KDHFCO_09475

33. fatty-acid-CoA ligase (tetradecenoate transport via vectoral Co-A coupling), EC 6.2.1.2, 6.2.1.3
   ATP [cytosol] + CoA [cytosol] + H+ [extracellular space] + tetradecenoate [extracellular space] → PPi [cytosol] + H+ [cytosol] + AMP [cytosol] + Tetradecenoyl-CoA [cytosol]
   Genes: KDHFCO_09475

34. fatty-acid-CoA ligase (hexadecanoate transport via vectoral Co-A coupling), EC 6.2.1.2, 6.2.1.3
   ATP [cytosol] + CoA [cytosol] + H+ [extracellular space] + Palmitate [extracellular space] → PPi [cytosol] + 2 H+ [cytosol] + AMP [cytosol] + Palmitoyl-CoA [cytosol]
   Genes: KDHFCO_09475

35. fatty-acid-CoA ligase (hexadecenoate transport via vectoral Co-A coupling), EC 6.2.1.2, 6.2.1.3
   ATP [cytosol] + CoA [cytosol] + H+ [extracellular space] + hexadecenoate [extracellular space] → PPi [cytosol] + H+ [cytosol] + AMP [cytosol] + Hexadecenoyl-CoA [cytosol]
   Genes: KDHFCO_09475

36. fatty-acid-CoA ligase (octadecanoate transport via vectoral Co-A coupling), EC 6.2.1.2, 6.2.1.3
   ATP [cytosol] + CoA [cytosol] + H+ [extracellular space] + ocdca [extracellular space] → PPi [cytosol] + 2 H+ [cytosol] + AMP [cytosol] + strcoa [cytosol]
   Genes: KDHFCO_09475

37. fatty-acid-CoA ligase (octadecenoate transport via vectoral Co-A coupling), EC 6.2.1.2, 6.2.1.3
   ATP [cytosol] + CoA [cytosol] + H+ [extracellular space] + octadecenoate [extracellular space] → PPi [cytosol] + H+ [cytosol] + AMP [cytosol] + Octadecenoyl-CoA [cytosol]
   Genes: KDHFCO_09475

38. fatty-acid-CoA ligase (hexanoate transport via vectoral Co-A coupling), EC 6.2.1.2, 6.2.1.3
   ATP [cytosol] + CoA [cytosol] + H+ [extracellular space] + Hexanoate [extracellular space] → PPi [cytosol] + 2 H+ [cytosol] + AMP [cytosol] + Hexanoyl-CoA [cytosol]
   Genes: KDHFCO_09475

39. fatty-acid-CoA ligase (octanoate transport via vectoral Co-A coupling), EC 6.2.1.2, 6.2.1.3
   ATP [cytosol] + CoA [cytosol] + H+ [extracellular space] + octanoate [extracellular space] → PPi [cytosol] + 2 H+ [cytosol] + AMP [cytosol] + Octanoyl-CoA [cytosol]
   Genes: KDHFCO_09475

40. fatty-acid--CoA ligase (octadecynoate), EC 6.2.1.2, 6.2.1.3
   ATP + CoA + octadecynoate → PPi + AMP + Octadecynoyl-CoA  (cytosol)
   Genes: KDHFCO_09475

41. acyl-coenzyme A ligase, EC 6.2.1.2, 6.2.1.3
   ATP + CoA + ocdca → PPi + H+ + AMP + strcoa  (cytosol)
   Genes: KDHFCO_09475
   MetaNetX MNXR99164

42. acyl-coenzyme A ligase, EC 6.2.1.2, 6.2.1.3
   ATP + CoA + ddca → PPi + H+ + AMP + Lauroyl-CoA  (cytosol)
   Genes: KDHFCO_09475
   MetaNetX MNXR120051

43. fatty-acid--CoA ligase (decanoate), peroxisomal, EC 6.2.1.2, 6.2.1.3
   ATP + CoA + Decanoate → PPi + H+ + AMP + Decanoyl-CoA  (cytosol)
   Genes: KDHFCO_09475
   MetaNetX MNXR118203

44. 1-octanal dehydrogenase (NAD+), EC 1.2.1.3, 1.1.1.70
   H2O + NAD + octanal ⇌ 2 H+ + NADH + octanoate  (cytosol)
   Genes: KDHFCO_12640
   MetaNetX MNXR95760

45. octanoyl-CoA ligase, EC 6.2.1.2, 6.2.1.3
   ATP + CoA + octanoate → PPi + H+ + AMP + Octanoyl-CoA  (cytosol)
   Genes: KDHFCO_09475
   MetaNetX MNXR99205

46. fatty aldehyde dehydrogenase, EC 1.2.1.3, 1.1.1.70
   H2O + NAD + 1-Octanal ⇌ 2 H+ + NADH + octanoate  (cytosol)
   Genes: KDHFCO_12640

47. fatty-acid--CoA ligase (Iso-C16:1), EC 6.2.1.2, 6.2.1.3
   ATP + CoA + Fatty acid (Iso-C16:1) ⇌ PPi + H+ + AMP + Iso-C16:1 CoA  (cytosol)
   Genes: KDHFCO_09475

48. fatty-acid--CoA ligase (anteiso-C17:1), EC 6.2.1.2, 6.2.1.3
   ATP + CoA + Fatty acid (Anteiso-C17:1) ⇌ PPi + H+ + AMP + Anteiso-C17:1 CoA  (cytosol)
   Genes: KDHFCO_09475

49. fatty-acid--CoA ligase (Iso-C17:1), EC 6.2.1.2, 6.2.1.3
   ATP + CoA + Fatty acid (Iso-C17:1) ⇌ PPi + H+ + AMP + Iso-C17:1 CoA  (cytosol)
   Genes: KDHFCO_09475

50. fatty-acid--CoA ligase (Iso-C14:0), EC 6.2.1.2, 6.2.1.3
   ATP + CoA + fa1 → PPi + AMP + Iso-C14:0 CoA  (cytosol)
   Genes: KDHFCO_09475

51. fatty-acid--CoA ligase (anteiso-C15:0), EC 6.2.1.2, 6.2.1.3
   ATP + CoA + fa4 → PPi + AMP + Anteiso-C15:0 CoA  (cytosol)
   Genes: KDHFCO_09475

52. fatty-acid--CoA ligase (Iso-C15:0), EC 6.2.1.2, 6.2.1.3
   ATP + CoA + fa3 → PPi + AMP + Iso-C15:0 CoA  (cytosol)
   Genes: KDHFCO_09475

53. fatty-acid--CoA ligase (Iso-C16:0), EC 6.2.1.2, 6.2.1.3
   ATP + CoA + fa6 → PPi + AMP + Iso-C16:0 CoA  (cytosol)
   Genes: KDHFCO_09475

54. fatty-acid--CoA ligase (Iso-C17:0), EC 6.2.1.2, 6.2.1.3
   ATP + CoA + fa11 → PPi + AMP + Iso-C17:0 CoA  (cytosol)
   Genes: KDHFCO_09475

55. acyl coa transferase (c18:1(c9)), EC 6.2.1.2, 6.2.1.3
   ATP + CoA + Oleate → PPi + H+ + AMP + cis-octadec-9-enoyl-coa  (cytosol)
   Genes: KDHFCO_09475
   MetaNetX MNXR122919

56. 3-Butyn-1-al:NAD+ oxidoreductase, EC 1.2.1.3, 1.1.1.70
   H2O + NAD + 3-Butyn-1-al ⇌ 2 H+ + NADH + 3-Butynoate  (cytosol)
   Genes: KDHFCO_12640

57. ALDEHYDE DEHYDROGENASE, EC 1.2.1.3, 1.1.1.70
   H2O + NAD + 2-Oxopropanal → 2 H+ + Pyruvate + NADH  (cytosol)
   Genes: KDHFCO_12640

Subsystem: octane oxidation